Glutathione metabolism in Homo sapiens
Subsystem of blankName (saracardoso/Metabolic_Models), a genome-scale metabolic model of Homo sapiens. It holds 17 reactions and 33 genes.

reaction | equation | compartment | EC | gene rule | PMID
MAR03933 | formylglutathione + H+ + NADH <-> hydroxymethylglutathione + NAD+ | cytosol | 1.1.1.284 | ADH5 | 18288723
MAR03937 | formylglutathione + H2O -> formate + GSH + H+ | cytosol | 3.1.2.12 | ESD | 18288723
MAR04116 | 2 GSH + H2O2 -> GSSG + 2 H2O | cytosol | 1.11.1.9, 1.11.1.15 | GPX7 or PRDX1 or PRDX6 or PRDX5 or GPX8 or PRDX3 or GPX4 or PRDX2 or GPX2 or GPX6 or GPX3 or GPX5 or GPX1 | 12427732, 2229017, 25178, 28781, 4209402, 6882790, 7437054 Closed in the default model.
MAR03868 | GSSG + H+ + NADH -> 2 GSH + NAD+ | cytosol | 1.8.1.7 | GSR | 10781871, 12821209, 237878, 31912, 4380255, 8981046, 9621574 Closed in the default model.
MAR04175 | GSH + H2O -> cys-gly + glutamate | cytosol | 2.3.2.2, 3.4.11.4 | GGT5 or GGT1 or GGTLC2 or GGT7 or GGT2P or GGT6 or GGTLC3 | 1968061, 3511062 Closed in the default model.
MAR04328 | cys-gly + H2O -> cysteine + glycine | cytosol | 3.4.11.1, 3.4.11.2 | LAP3 or NPEPPS or ANPEP | 16189153, 9751082 Closed in the default model.
MAR04324 | ATP + cysteine + glutamate -> ADP + gamma-glutamyl-cysteine + H+ + Pi | cytosol | 6.3.2.2 | GCLC and GCLM | 10218110, 10978506
MAR04326 | ATP + gamma-glutamyl-cysteine + glycine -> ADP + GSH + H+ + Pi | cytosol | 6.3.2.3 | GSS | 10978506, 11080313, 2888673
MAR08769 | alanine [cytosol] + GSH [cytosol] -> (5-L-glutamyl)-L-amino acid [extracellular] + cys-gly [extracellular] | several | 2.3.2.2 | GGT5 or GGT1 or GGTLC2 or GGT7 or GGT2P or GGTLC1 or GGT6 | -
MAR08770 | (5-L-glutamyl)-L-amino acid [extracellular] -> 5-oxoproline [cytosol] + alanine [cytosol] | several | 2.3.2.4 | GGCT or GGACT | -
MAR03889 | 5-oxoproline + ATP + 2 H2O -> ADP + glutamate + H+ + Pi | cytosol | 3.5.2.9 | OPLAH | 10078874, 9516961 Closed in the default model.
MAR04329 | cys-gly + H2O -> cysteine + glycine | extracellular | 3.4.11.1, 3.4.11.2 | LAP3 or NPEPPS or ANPEP | 16189153, 9751082 Closed in the default model.
MAR04708 | gamma-glutamyl-cysteine -> 5-oxoproline + cysteine | cytosol | 2.3.2.4 | GGCT or GGACT | 6137189
MAR04120 | 2 GSH + H2O2 -> GSSG + 2 H2O | extracellular | 1.11.1.9, 1.11.1.15 | GPX7 or PRDX1 or PRDX6 or PRDX5 or GPX8 or PRDX3 or GPX4 or PRDX2 or GPX2 or GPX6 or GPX3 or GPX5 or GPX1 | 12427732, 2229017, 25178, 28781, 4209402, 6882790, 7437054
MAR04176 | GSH + H2O -> cys-gly + glutamate | extracellular | 2.3.2.2, 3.4.11.4 | GGT5 or GGT1 or GGTLC2 or GGT7 or GGT2P or GGT6 or GGTLC3 | 1968061, 3511062 Closed in the default model.
MAR03869 | GSSG + H+ + NADH -> 2 GSH + NAD+ | mitochondria | 1.8.1.7 | GSR | 10781871, 12821209, 237878, 31912, 4380255, 8981046, 9621574
MAR04121 | 2 GSH + H2O2 -> GSSG + 2 H2O | mitochondria | 1.11.1.9, 1.11.1.15 | GPX7 or PRDX1 or PRDX6 or PRDX5 or GPX8 or PRDX3 or GPX4 or PRDX2 or GPX2 or GPX6 or GPX3 or GPX5 or GPX1 | 12427732, 2229017, 25178, 28781, 4209402, 6882790, 7437054 Closed in the default model.

Genes: GSR, OPLAH, ADH5, ESD, GPX7, PRDX1, PRDX6, PRDX5, GPX8, PRDX3, GPX4, PRDX2, GPX2, GPX6, GPX3, GPX5, GPX1, GGT5, GGT1, GGTLC2, GGT7, GGT2P, GGT6, GGTLC3, GCLC, GCLM, GSS, LAP3, NPEPPS, ANPEP, GGCT, GGACT, GGTLC1